KBase model GCF_000012985.1: Cofactor and Prosthetic Group Biosynthesis
Organism: Hahella chejuensis KCTC 2396
5 reactions and 9 genes.
The model file names no subsystems; reactions are grouped by the subsystem or pathway that their identifiers have in BiGG, VMH, KEGG or MetaCyc, so a group may be only a fragment of its pathway.

- S-Adenosyl-L-methionine + S + Dethiobiotin -> L-Methionine + H+ + BIOT + 5'-Deoxyadenosine in the cytosol. Biotin synthase (EC 2.8.1.6), encoded by HCH_RS24115.
- NADH + H+ + 2-C-methyl-D-erythritol2-4-cyclodiphosphate -> H2O + NAD + 1-Hydroxy-2-methyl-2-butenyl 4-diphosphate in the cytosol. 2C-methyl-D-erythritol 2,4 cyclodiphosphate dehydratase, encoded by HCH_RS19910.
- ATP + L-Tyrosine + L-Cysteine + 1-deoxy-D-xylulose5-phosphate -> H2O + CO2 + PPi + AMP + L-Alanine + 2 H+ + 4-Methyl-5--2-phosphoethyl-thiazole + 4-Hydroxy-benzylalcohol in the cytosol. thiazole phosphate synthesis, encoded by HCH_RS00645 and HCH_RS19935 and HCH_RS18295 and HCH_RS12860 and HCH_RS12505 and HCH_RS00640.
- S-Adenosyl-L-methionine + 2 H+ + Cobalt-precorrin 2 <-> S-Adenosyl-homocysteine + Cobalt-precorrin 3 in the cytosol. Cobalt-precorrin-2 C(20)-methyltransferase (EC 2.1.1.151), encoded by HCH_RS29225.
- S-Adenosyl-L-methionine + 2-Demethylmenaquinone 8 -> S-Adenosyl-homocysteine + H+ + Menaquinone 8 in the cytosol. S-adenosylmethione:2-demethylmenaquinone methyltransferase, no gene assigned.

Genes: HCH_RS24115, HCH_RS19910, HCH_RS00645, HCH_RS19935, HCH_RS18295, HCH_RS12860, HCH_RS12505, HCH_RS00640, HCH_RS29225